SRR9220227.asm1 (Gibbons-Lab/2021_microbiome_course_data): ATP-driven transport
Organism: an organism or community that the file does not name
13 reactions and 17 genes.
The model file names no subsystems; reactions are grouped by the subsystem or pathway that their identifiers have in BiGG, VMH, KEGG or MetaCyc, so a group may be only a fragment of its pathway.

1. L-arginine transport via ABC system (ARGabc), EC 3.6.3.21
   L-Arginine [extracellular space] + ATP [cytosol] + H2O [cytosol] → ADP [cytosol] + L-Arginine [cytosol] + H+ [cytosol] + Phosphate [cytosol]
   Genes: k141_249_224 or k141_249_225 or k141_53_29 or k141_570_86 or (k141_53_28 and k141_53_29) or (k141_249_225 and k141_53_27 and k141_53_29)

2. L-asparagine transport via ABC system (ASNabc)
   L-Asparagine [extracellular space] + ATP [cytosol] + H2O [cytosol] → ADP [cytosol] + L-Asparagine [cytosol] + H+ [cytosol] + Phosphate [cytosol]
   Genes: k141_249_224 or k141_249_225 or k141_53_29 or k141_570_86

3. Glycine transport via ABC system (GLYabc)
   ATP [cytosol] + Glycine [extracellular space] + H2O [cytosol] → ADP [cytosol] + Glycine [cytosol] + H+ [cytosol] + Phosphate [cytosol]
   Genes: k141_249_224 or k141_249_225 or k141_53_29 or k141_570_86

4. L-lysine transport via ABC system (LYSabc), EC 3.6.3.21
   ATP [cytosol] + H2O [cytosol] + L-Lysine [extracellular space] → ADP [cytosol] + H+ [cytosol] + L-Lysine [cytosol] + Phosphate [cytosol]
   Genes: k141_249_224 or k141_249_225 or k141_53_29 or k141_570_86

5. NAabc
   ATP [cytosol] + H2O [cytosol] + Sodium [extracellular space] → ADP [cytosol] + H+ [cytosol] + Sodium [cytosol] + Phosphate [cytosol]
   Genes: k141_53_44

6. NO3abc
   ATP [cytosol] + H2O [cytosol] + Nitrate [extracellular space] → ADP [cytosol] + H+ [cytosol] + Nitrate [cytosol] + Phosphate [cytosol]
   Genes: k141_501_5 or k141_570_86

7. PHEabc
   ATP [cytosol] + H2O [cytosol] + L-Phenylalanine [extracellular space] → ADP [cytosol] + H+ [cytosol] + L-Phenylalanine [cytosol] + Phosphate [cytosol]
   Genes: k141_249_224 or k141_249_225 or k141_53_29 or k141_570_86

8. PPATabc
   ATP [cytosol] + H2O [cytosol] + Phosphonate [extracellular space] → ADP [cytosol] + H+ [cytosol] + Phosphate [cytosol] + Phosphonate [cytosol]
   Genes: k141_478_207 or k141_478_208

9. Raffinose transport via ABC system (import) (RAFFabc)
   ATP [cytosol] + H2O [cytosol] + Raffinose [extracellular space] → ADP [cytosol] + H+ [cytosol] + Phosphate [cytosol] + Raffinose [cytosol]
   Genes: k141_461_16 and k141_461_17 and k141_461_18

10. L-serine transport via ABC system (SERabc)
   ATP [cytosol] + H2O [cytosol] + L-Serine [extracellular space] → ADP [cytosol] + H+ [cytosol] + Phosphate [cytosol] + L-Serine [cytosol]
   Genes: k141_249_224 or k141_249_225 or k141_53_29 or k141_570_86

11. L-threonine transport via ABC system (THRabc)
   ATP [cytosol] + H2O [cytosol] + L-Threonine [extracellular space] → ADP [cytosol] + H+ [cytosol] + Phosphate [cytosol] + L-Threonine [cytosol]
   Genes: k141_249_224 or k141_249_225 or k141_53_29 or k141_570_86 or (k141_42_64 and k141_42_65 and k141_42_66 and k141_42_67)

12. TRPabc
   ATP [cytosol] + H2O [cytosol] + L-Tryptophan [extracellular space] → ADP [cytosol] + H+ [cytosol] + Phosphate [cytosol] + L-Tryptophan [cytosol]
   Genes: k141_249_224 or k141_249_225 or k141_53_29 or k141_570_86

13. TYRabc
   ATP [cytosol] + H2O [cytosol] + L-Tyrosine [extracellular space] → ADP [cytosol] + H+ [cytosol] + Phosphate [cytosol] + L-Tyrosine [cytosol]
   Genes: k141_249_224 or k141_249_225 or k141_53_29 or k141_570_86

Genes: k141_249_224, k141_249_225, k141_53_29, k141_570_86, k141_53_28, k141_53_27, k141_53_44, k141_501_5, k141_478_207, k141_478_208, k141_461_16, k141_461_17, k141_461_18, k141_42_64, k141_42_65, k141_42_66, k141_42_67